Glycolysis/gluconeogenesis in Escherichia coli O157 H7 str EC4009
Subsystem of AGORA2 Escherichia coli O157 H7 str EC4009, a genome-scale metabolic model of Escherichia coli O157 H7 str EC4009, version 2.01. It holds 33 reactions and 42 genes.

reaction | equation | compartment | EC | gene rule | PMID
6PHBG: 6-phospho-beta-glucosidase | H2O + Salicin 6-phosphate → 2-(Hydroxymethyl)phenol + D-Glucose 6-phosphate | cytosol | 3.2.1.86 | EC4009_RS0119500 | -
G6PI: alpha-D-Glucose 6-phosphate ketol-isomerase | D-Glucose 6-phosphate ⇌ beta-D-glucose 6-phosphate | cytosol | 5.3.1.9 | EC4009_RS0100915 | -
G6PI3: beta-D-Glucose 6-phosphate ketol-isomerase | beta-D-glucose 6-phosphate ⇌ D-Fructose 6-phosphate | cytosol | 5.3.1.9 | EC4009_RS0100915 | -
PFK: Phosphofructokinase | ATP + D-Fructose 6-phosphate → ADP + D-Fructose 1,6-bisphosphate + H+ | cytosol | 2.7.1.11 | 702430.3.2618_22.peg or 702430.3.4280_23.peg | -
FBA: Fructose-Bisphosphate Aldolase | D-Fructose 1,6-bisphosphate ⇌ Dihydroxyacetone phosphate + Glyceraldehyde 3-phosphate | cytosol | 4.1.2.13 | 702430.3.1530_5.peg or 702430.3.3436_4.peg or 702430.3.3835_5.peg | -
TPI: Triose-Phosphate Isomerase | Dihydroxyacetone phosphate ⇌ Glyceraldehyde 3-phosphate | cytosol | 5.3.1.1 | 702430.3.2621_45.peg | -
GAPD: Glyceraldehyde-3-Phosphate Dehydrogenase | Glyceraldehyde 3-phosphate + NAD+ + phosphate ⇌ 3-Phospho-D-glyceroyl phosphate + H+ + NADH | cytosol | 1.2.1.12, 1.2.1.59 | EC4009_RS0104280 or EC4009_RS0107365 | -
ACYP: Acylphosphatase | 3-Phospho-D-glyceroyl phosphate + H2O → 3-Phospho-D-glycerate + H+ + phosphate | cytosol | 3.6.1.7 | EC4009_RS0101980 | -
PGK: Phosphoglycerate Kinase | 3-Phospho-D-glycerate + ATP ⇌ 3-Phospho-D-glyceroyl phosphate + ADP | cytosol | 2.7.2.3 | 702430.3.3834_30.peg | -
PGM: Phosphoglycerate Mutase | D-Glycerate 2-phosphate ⇌ 3-Phospho-D-glycerate | cytosol | 5.4.2.1, 5.4.2.11, 5.4.2.12 | 702430.3.1941_34.peg or 702430.3.3210_33.peg or 702430.3.60_33.peg | -
FBP: Fructose-Bisphosphatase | D-Fructose 1,6-bisphosphate + H2O → D-Fructose 6-phosphate + phosphate | cytosol | 3.1.3.11 | 702430.3.2627_10.peg or 702430.3.3367_8.peg or 702430.3.3825_10.peg | -
PGI: Glucose-6-Phosphate Isomerase | D-Glucose 6-phosphate ⇌ D-Fructose 6-phosphate | cytosol | 5.3.1.9 | 702430.3.158_27.peg | -
PGMT2: phosphoglucomutase | beta D-Glucose 1-phosphate ⇌ beta-D-glucose 6-phosphate | cytosol | 5.4.2.2 | EC4009_RS0104560 | -
PGMT: Phosphoglucomutase | D-Glucose 1-phosphate ⇌ D-Glucose 6-phosphate | cytosol | 5.4.2.2, 5.4.2.5, 5.4.2.8 | EC4009_RS0118685 | -
6PHBG2: Salicin 6 phosphate glucohydrolase | H2O + Salicin 6-phosphate → 2-(Hydroxymethyl)phenol + beta-D-glucose 6-phosphate | cytosol | 3.2.1.86 | EC4009_RS0112545 or EC4009_RS0119500 | -
AB6PGH: Arbutin 6-phosphate glucohydrolase | Arbutin 6-phosphate + H2O → D-Glucose 6-phosphate + Hydroquinone | cytosol | 3.2.1.86 | EC4009_RS0119500 | -
AB6PGH2: Arbutin 6-phosphate glucohydrolase | Arbutin 6-phosphate + H2O → beta-D-glucose 6-phosphate + Hydroquinone | cytosol | 3.2.1.86 | EC4009_RS0112545 or EC4009_RS0119500 | -
ACS: Acetyl Coenzyme A Synthetase | Acetate + ATP + CoA → Acetyl-CoA + AMP + Diphosphate | cytosol | 6.2.1.1 | EC4009_RS0108770 | -
PDHbr: pyruvate dehydrogenase (dihydrolipoamide) reversible | S-Acetyldihydrolipoamide + CoA ⇌ Acetyl-CoA + dihydrolipoamide | cytosol | 2.3.1.12 | EC4009_RS0115610 | -
PDHc: pyruvate dehydrogenase (dihydrolipoamide dehydrogenase) | dihydrolipoamide + NAD+ → H+ + lipoamide + NADH | cytosol | 1.8.1.4 | EC4009_RS0115605 or EC4009_RS0115605 or EC4009_RS0102870 | -
ALCD2x: alcohol dehydrogenase (ethanol) | Ethanol + NAD+ ⇌ Acetaldehyde + H+ + NADH | cytosol | 1.1.1.1, 1.1.1.71 | EC4009_RS0106600 or EC4009_RS0116800 or EC4009_RS0110115 or EC4009_RS0117670 or EC4009_RS0104030 | -
BGLA1: 6-phospho-beta-glucosidase | 6-Phospho-beta-D-glucosyl-(1,4)-D-glucose + H2O → D-Glucose 6-phosphate + D-glucose | cytosol | 3.2.1.86 | EC4009_RS0119500 | -
GALM1r: aldose 1-epimerase (glucose), reversible | beta D-glucose ⇌ D-glucose | cytosol | 5.1.3.3 | EC4009_RS0100395 | -
HEX1: Hexokinase (D-Glucose:ATP) | ATP + D-glucose → ADP + D-Glucose 6-phosphate + H+ | cytosol | 2.7.1.1, 2.7.1.2 | EC4009_RS0123130 | -
ENO: Enolase | D-Glycerate 2-phosphate ⇌ H2O + Phosphoenolpyruvate | cytosol | 4.2.1.11 | 702430.3.2425_3.peg | -
PYK: Pyruvate Kinase | ADP + H+ + Phosphoenolpyruvate → ATP + Pyruvate | cytosol | 2.7.1.40 | 702430.3.1384_36.peg or 702430.3.4231_36.peg | -
LDH_L: L-Lactate Dehydrogenase | L-lactate + NAD+ ⇌ H+ + NADH + Pyruvate | cytosol | 1.1.1.27 | EC4009_RS0109685 | -
PPS: phosphoenolpyruvate synthase | ATP + H2O + Pyruvate → AMP + 2 H+ + Phosphoenolpyruvate + phosphate | cytosol | 2.7.9.2 | EC4009_RS0121445 | -
FRUK: fructose-1-phosphate kinase | ATP + D-Fructose 1-phosphate → ADP + D-Fructose 1,6-bisphosphate + H+ | cytosol | 2.7.1.56 | unknown gene and EC4009_RS0122650 | -
G1PPi: Glucose-1-phosphatase, irreversible | D-Glucose 1-phosphate + H2O → D-glucose + phosphate | cytosol | - | EC4009_RS0117865 | -
GLGC: glucose-1-phosphate adenylyltransferase | ATP + D-Glucose 1-phosphate + H+ → ADP alpha-D-glucoside(2-) + Diphosphate | cytosol | 2.7.7.27 | unknown gene and EC4009_RS0108065 | -
HEXb: ATPD-glucose 6-phosphotransferase | ATP + beta D-glucose → ADP + beta-D-glucose 6-phosphate + H+ | cytosol | 2.7.1.1 | EC4009_RS0123130 | -
PFK_2: Phosphofructokinase | ATP + D-Tagatose 6-phosphate → ADP + H+ + D-Tagatose 1,6-biphosphate | cytosol | 2.7.1.11 | (EC4009_RS0122650 and unknown gene) or EC4009_RS0113165 | -

Genes: EC4009_RS0119500, EC4009_RS0112545, EC4009_RS0108770, EC4009_RS0101980, EC4009_RS0106600, EC4009_RS0116800, EC4009_RS0110115, EC4009_RS0117670, EC4009_RS0104030, 702430.3.2425_3.peg, 702430.3.1530_5.peg, 702430.3.3436_4.peg, 702430.3.3835_5.peg, 702430.3.2627_10.peg, 702430.3.3367_8.peg, 702430.3.3825_10.peg, EC4009_RS0122650, EC4009_RS0117865, EC4009_RS0100915, EC4009_RS0100395, EC4009_RS0104280, EC4009_RS0107365, EC4009_RS0108065, EC4009_RS0123130, EC4009_RS0109685, EC4009_RS0115610, EC4009_RS0115605, EC4009_RS0102870, 702430.3.2618_22.peg, 702430.3.4280_23.peg, EC4009_RS0113165, 702430.3.158_27.peg, 702430.3.3834_30.peg, 702430.3.1941_34.peg, 702430.3.3210_33.peg, 702430.3.60_33.peg, EC4009_RS0118685, EC4009_RS0104560, EC4009_RS0121445, 702430.3.1384_36.peg, 702430.3.4231_36.peg, 702430.3.2621_45.peg